ascorbateglutathionecycle in an organism or community that the file does not name
Subsystem of PlantCoreMetabolism v2.1.0 (corihart/Thesis_code), a genome-scale metabolic model of an organism or community that the file does not name. It holds 7 reactions.

reaction | equation | compartment | EC | gene rule | PMID
RXN_3522_p: RXN-3522:NIL | 2 CPD-318 + NADPH + H+ -> NADP + 2 L-Ascorbate | plastid | 1.6.5.4 | - | -
RXN_3521_p: RXN-3521:NIL | HYDROGEN-PEROXIDE + 2 L-Ascorbate -> 2 CPD-318 + 2 H2O | plastid | 1.11.1.11 | - | -
RXN_3523_p: RXN-3523:NIL | 2 CPD-318 -> L-DEHYDRO-ASCORBATE + L-Ascorbate + 0.75 H+ | plastid | - | - | -
1.8.5.1_RXN_p: 1.8.5.1-RXN:Glutathione dehydrogenase (ascorbate) | 2 GSH + L-DEHYDRO-ASCORBATE + 0.99 H+ -> L-Ascorbate + OXIDIZED-GLUTATHIONE | plastid | 1.8.5.1 | - | -
GLUTATHIONE_REDUCT_NADPH_RXN_p: GLUTATHIONE-REDUCT-NADPH-RXN:Glutathione reductase (NADPH) | NADPH + OXIDIZED-GLUTATHIONE + 0.76 H+ -> NADP + 2 GSH | plastid | 1.8.1.7 | - | -
1.8.5.1_RXN_m: 1.8.5.1-RXN:Glutathione dehydrogenase (ascorbate) | 2 GSH + L-DEHYDRO-ASCORBATE + 1.09 H+ -> L-Ascorbate + OXIDIZED-GLUTATHIONE | mitochondrion | 1.8.5.1 | - | -
GLUTATHIONE_REDUCT_NADPH_RXN_m: GLUTATHIONE-REDUCT-NADPH-RXN:Glutathione reductase (NADPH) | NADPH + OXIDIZED-GLUTATHIONE + 0.7 H+ -> NADP + 2 GSH | mitochondrion | 1.8.1.7 | - | -